Biosynthesis of secondary metabolites - Enterobacter cloacae ECNIH2 (part 1 of 3)
KEGG pathway ecle01110
Organism: Enterobacter cloacae ECNIH2 (Prokaryotes > Bacteria > Enterobacteria > Enterobacter)
Projected from a reference pathway through KEGG orthologs, so not all of it need apply to this organism.
Class: Pathway map

Heme biosynthesis, plants and bacteria, glutamate => heme (module M00121, complete in this genome)
(1) L-Glutamate <=> L-Glutamyl-tRNA(Glu). tRNA(Glu) + L-Glutamate + ATP <=> L-Glutamyl-tRNA(Glu) + Diphosphate + AMP (R05578, EC 6.1.1.17). Catalysed by glutamyl-tRNA synthetase: gltX (ECNIH2_16385).
(2) L-Glutamyl-tRNA(Glu) <=> (S)-4-Amino-5-oxopentanoate. L-Glutamyl-tRNA(Glu) + NADPH + H+ <=> (S)-4-Amino-5-oxopentanoate + tRNA(Glu) + NADP+ (R04109, EC 1.2.1.70). Catalysed by glutamyl-tRNA reductase: hemA (ECNIH2_12900).
(3) (S)-4-Amino-5-oxopentanoate <=> 5-Aminolevulinate. 5-Aminolevulinate <=> (S)-4-Amino-5-oxopentanoate (R02272, EC 5.4.3.8). Catalysed by glutamate-1-semialdehyde 2,1-aminomutase: ECNIH2_04930.
(4) 5-Aminolevulinate <=> Porphobilinogen. 2 5-Aminolevulinate <=> Porphobilinogen + 2 H2O (R00036, EC 4.2.1.24). Catalysed by porphobilinogen synthase: ECNIH2_05515.
(5) Porphobilinogen <=> Hydroxymethylbilane. 4 Porphobilinogen + H2O <=> Hydroxymethylbilane + 4 Ammonia (R00084, EC 2.5.1.61). Catalysed by hydroxymethylbilane synthase: hemC (ECNIH2_01540).
(6) Hydroxymethylbilane <=> Uroporphyrinogen III. Hydroxymethylbilane <=> Uroporphyrinogen III + H2O (R03165, EC 4.2.1.75). Catalysed by uroporphyrinogen-III synthase: hemD (ECNIH2_01535).
(7) Uroporphyrinogen III <=> Coproporphyrinogen III. Uroporphyrinogen III <=> Coproporphyrinogen III + 4 CO2 (R03197, EC 4.1.1.37). Catalysed by uroporphyrinogen decarboxylase: hemE (ECNIH2_01940).
(8) Coproporphyrinogen III <=> Protoporphyrinogen IX. Coproporphyrinogen III + Oxygen <=> Protoporphyrinogen IX + 2 CO2 + 2 H2O (R03220, EC 1.3.3.3). Catalysed by coproporphyrinogen III oxidase: ECNIH2_16525. Alternatively: Coproporphyrinogen III + 2 S-Adenosyl-L-methionine <=> Protoporphyrinogen IX + 2 CO2 + 2 L-Methionine + 2 5'-Deoxyadenosine (R06895, EC 1.3.98.3). Catalysed by oxygen-independent coproporphyrinogen III oxidase: ECNIH2_23315.
(9) Protoporphyrinogen IX <=> Protoporphyrin. Protoporphyrinogen IX + 3 Quinone <=> Protoporphyrin + 3 Hydroquinone (R09489, EC 1.3.5.3). Catalysed by menaquinone-dependent protoporphyrinogen oxidase: hemG (ECNIH2_22490).
(10) Protoporphyrin <=> Heme. Protoporphyrin + Fe2+ <=> Heme + 2 H+ (R00310, EC 4.98.1.1). Catalysed by protoporphyrin/coproporphyrin ferrochelatase: ECNIH2_06160.

Valine/isoleucine biosynthesis, pyruvate => valine / 2-oxobutanoate => isoleucine (module M00019, complete in this genome)
(1) Pyruvate <=> (S)-2-Acetolactate. (S)-2-Acetolactate + CO2 <=> 2 Pyruvate (R00226, EC 2.2.1.6). Catalysed by acetolactate synthase I/II/III large subunit: ECNIH2_00635, ECNIH2_04525, ECNIH2_06525, ECNIH2_18955, ECNIH2_22775; acetolactate synthase I/III small subunit: ECNIH2_00640, ilvH (ECNIH2_04530); acetolactate synthase II small subunit: ilvM (ECNIH2_22770).
(2) (S)-2-Acetolactate <=> 3-Hydroxy-3-methyl-2-oxobutanoic acid (R05071, EC 1.1.1.86). Catalysed by ketol-acid reductoisomerase: ECNIH2_22745.
(3) 3-Hydroxy-3-methyl-2-oxobutanoic acid <=> (R)-2,3-Dihydroxy-3-methylbutanoate. (R)-2,3-Dihydroxy-3-methylbutanoate + NADP+ <=> 3-Hydroxy-3-methyl-2-oxobutanoic acid + NADPH + H+ (R04440, EC 1.1.1.86). Catalysed by ketol-acid reductoisomerase: ECNIH2_22745.
* Alternative to steps 2-3: (S)-2-Acetolactate => (R)-2,3-Dihydroxy-3-methylbutanoate. (R)-2,3-Dihydroxy-3-methylbutanoate + NADP+ <=> (S)-2-Acetolactate + NADPH + H+ (R04439, EC 1.1.1.86). Catalysed by ketol-acid reductoisomerase: ECNIH2_22745.
(4) (R)-2,3-Dihydroxy-3-methylbutanoate <=> 3-Methyl-2-oxobutanoic acid. (R)-2,3-Dihydroxy-3-methylbutanoate <=> 3-Methyl-2-oxobutanoic acid + H2O (R04441, EC 4.2.1.9). Catalysed by dihydroxy-acid dehydratase: ECNIH2_22760.
(5) 3-Methyl-2-oxobutanoic acid <=> L-Valine. L-Valine + 2-Oxoglutarate <=> 3-Methyl-2-oxobutanoic acid + L-Glutamate (R01214, EC 2.6.1.42). Catalysed by branched-chain amino acid aminotransferase: ECNIH2_22765.
(6) New starting compound: 2-Oxobutanoate <=> (S)-2-Aceto-2-hydroxybutanoate. Pyruvate + 2-Oxobutanoate <=> (S)-2-Aceto-2-hydroxybutanoate + CO2 (R08648, EC 2.2.1.6). Catalysed by acetolactate synthase I/II/III large subunit: ECNIH2_00635, ECNIH2_04525, ECNIH2_06525, ECNIH2_18955, ECNIH2_22775; acetolactate synthase I/III small subunit: ECNIH2_00640, ilvH; acetolactate synthase II small subunit: ilvM.
(7) (S)-2-Aceto-2-hydroxybutanoate <=> (R)-3-Hydroxy-3-methyl-2-oxopentanoate (R05069, EC 1.1.1.86). Catalysed by ketol-acid reductoisomerase: ECNIH2_22745.
(8) (R)-3-Hydroxy-3-methyl-2-oxopentanoate <=> (R)-2,3-Dihydroxy-3-methylpentanoate. (R)-2,3-Dihydroxy-3-methylpentanoate + NADP+ <=> (R)-3-Hydroxy-3-methyl-2-oxopentanoate + NADPH + H+ (R05068, EC 1.1.1.86). Catalysed by ketol-acid reductoisomerase: ECNIH2_22745.
(9) (R)-2,3-Dihydroxy-3-methylpentanoate <=> (S)-3-Methyl-2-oxopentanoic acid. (R)-2,3-Dihydroxy-3-methylpentanoate <=> (S)-3-Methyl-2-oxopentanoic acid + H2O (R05070, EC 4.2.1.9). Catalysed by dihydroxy-acid dehydratase: ECNIH2_22760.
(10) (S)-3-Methyl-2-oxopentanoic acid <=> L-Isoleucine. L-Isoleucine + 2-Oxoglutarate <=> (S)-3-Methyl-2-oxopentanoic acid + L-Glutamate (R02199, EC 2.6.1.42). Catalysed by branched-chain amino acid aminotransferase: ECNIH2_22765.

Histidine biosynthesis, PRPP => histidine (module M00026, complete in this genome)
(1) 5-Phospho-alpha-D-ribose 1-diphosphate <=> 1-(5-Phospho-D-ribosyl)-ATP. 1-(5-Phospho-D-ribosyl)-ATP + Diphosphate <=> ATP + 5-Phospho-alpha-D-ribose 1-diphosphate (R01071, EC 2.4.2.17). Catalysed by ATP phosphoribosyltransferase: hisG (ECNIH2_14985).
(2) 1-(5-Phospho-D-ribosyl)-ATP <=> Phosphoribosyl-AMP. 1-(5-Phospho-D-ribosyl)-ATP + H2O <=> Phosphoribosyl-AMP + Diphosphate (R04035, EC 3.6.1.31). Catalysed by phosphoribosyl-AMP cyclohydrolase / phosphoribosyl-ATP pyrophosphohydrolase: ECNIH2_15020.
(3) Phosphoribosyl-AMP <=> 5-(5-Phospho-D-ribosylaminoformimino)-1-(5-phosphoribosyl)-imidazole-4-carboxamide. Phosphoribosyl-AMP + H2O <=> 5-(5-Phospho-D-ribosylaminoformimino)-1-(5-phosphoribosyl)-imidazole-4-carboxamide (R04037, EC 3.5.4.19). Catalysed by phosphoribosyl-AMP cyclohydrolase / phosphoribosyl-ATP pyrophosphohydrolase: ECNIH2_15020.
(4) 5-(5-Phospho-D-ribosylaminoformimino)-1-(5-phosphoribosyl)-imidazole-4-carboxamide <=> N-(5'-Phospho-D-1'-ribulosylformimino)-5-amino-1-(5''-phospho-D-ribosyl)-4-imidazolecarboxamide (R04640, EC 5.3.1.16). Catalysed by phosphoribosylformimino-5-aminoimidazole carboxamide ribotide isomerase: ECNIH2_15010.
(5) N-(5'-Phospho-D-1'-ribulosylformimino)-5-amino-1-(5''-phospho-D-ribosyl)-4-imidazolecarboxamide <=> D-erythro-1-(Imidazol-4-yl)glycerol 3-phosphate. N-(5'-Phospho-D-1'-ribulosylformimino)-5-amino-1-(5''-phospho-D-ribosyl)-4-imidazolecarboxamide + L-Glutamine <=> D-erythro-1-(Imidazol-4-yl)glycerol 3-phosphate + 1-(5'-Phosphoribosyl)-5-amino-4-imidazolecarboxamide + L-Glutamate (R04558, EC 4.3.2.10). Catalysed by imidazole glycerol-phosphate synthase subunit HisF: ECNIH2_15015; imidazole glycerol-phosphate synthase subunit HisH: hisH (ECNIH2_15005).
(6) D-erythro-1-(Imidazol-4-yl)glycerol 3-phosphate <=> 3-(Imidazol-4-yl)-2-oxopropyl phosphate. D-erythro-1-(Imidazol-4-yl)glycerol 3-phosphate <=> 3-(Imidazol-4-yl)-2-oxopropyl phosphate + H2O (R03457, EC 4.2.1.19). Catalysed by imidazoleglycerol-phosphate dehydratase / histidinol-phosphatase: ECNIH2_15000.
(7) 3-(Imidazol-4-yl)-2-oxopropyl phosphate <=> L-Histidinol phosphate. L-Histidinol phosphate + 2-Oxoglutarate <=> 3-(Imidazol-4-yl)-2-oxopropyl phosphate + L-Glutamate (R03243, EC 2.6.1.9). Catalysed by histidinol-phosphate aminotransferase: ECNIH2_14995.
(8) L-Histidinol phosphate <=> L-Histidinol. L-Histidinol phosphate + H2O <=> L-Histidinol + Orthophosphate (R03013, EC 3.1.3.15). Catalysed by imidazoleglycerol-phosphate dehydratase / histidinol-phosphatase: ECNIH2_15000.
(9) L-Histidinol <=> L-Histidinal. L-Histidinol + NAD+ <=> L-Histidinal + NADH + H+ (R03012, EC 1.1.1.23). Catalysed by histidinol dehydrogenase: hisD (ECNIH2_14990).
(10) L-Histidinal <=> L-Histidine. L-Histidinal + H2O + NAD+ <=> L-Histidine + NADH + H+ (R01163, EC 1.1.1.23). Catalysed by histidinol dehydrogenase: hisD.

Riboflavin biosynthesis, plants and bacteria, GTP => riboflavin/FMN/FAD (module M00125, complete in this genome)
(1) GTP <=> 2,5-Diamino-6-(5-phospho-D-ribosylamino)pyrimidin-4(3H)-one. GTP + 4 H2O <=> Formate + 2,5-Diamino-6-(5-phospho-D-ribosylamino)pyrimidin-4(3H)-one + 2 Orthophosphate (R00425, EC 3.5.4.25). Catalysed by GTP cyclohydrolase II: ribA (ECNIH2_12450).
(2) 2,5-Diamino-6-(5-phospho-D-ribosylamino)pyrimidin-4(3H)-one <=> 5-Amino-6-(5'-phosphoribosylamino)uracil. 2,5-Diamino-6-(5-phospho-D-ribosylamino)pyrimidin-4(3H)-one + H2O <=> 5-Amino-6-(5'-phosphoribosylamino)uracil + Ammonia (R03459, EC 3.5.4.26). Catalysed by diaminohydroxyphosphoribosylaminopyrimidine deaminase / 5-amino-6-(5-phosphoribosylamino)uracil reductase: ribD (ECNIH2_05735).
(3) 5-Amino-6-(5'-phosphoribosylamino)uracil <=> 5-Amino-6-(5'-phospho-D-ribitylamino)uracil. 5-Amino-6-(5'-phospho-D-ribitylamino)uracil + NADP+ <=> 5-Amino-6-(5'-phosphoribosylamino)uracil + NADPH + H+ (R03458, EC 1.1.1.193). Catalysed by diaminohydroxyphosphoribosylaminopyrimidine deaminase / 5-amino-6-(5-phosphoribosylamino)uracil reductase: ribD.
(4) 5-Amino-6-(5'-phospho-D-ribitylamino)uracil <=> 5-Amino-6-(1-D-ribitylamino)uracil. 5-Amino-6-(5'-phospho-D-ribitylamino)uracil + H2O <=> 5-Amino-6-(1-D-ribitylamino)uracil + Orthophosphate (R07280, EC 3.1.3.104). Catalysed by FMN hydrolase / 5-amino-6-(5-phospho-D-ribitylamino)uracil phosphatase: ECNIH2_07985; FMN hydrolase / 5-amino-6-(5-phospho-D-ribitylamino)uracil phosphatase: ECNIH2_01570.
(5) New starting compound: D-Ribulose 5-phosphate <=> L-3,4-Dihydroxybutan-2-one 4-phosphate. D-Ribulose 5-phosphate <=> L-3,4-Dihydroxybutan-2-one 4-phosphate + Formate (R07281, EC 4.1.99.12). Catalysed by 3,4-dihydroxy 2-butanone 4-phosphate synthase: ribB (ECNIH2_19860).
(6) 5-Amino-6-(1-D-ribitylamino)uracil + L-3,4-Dihydroxybutan-2-one 4-phosphate <=> 6,7-Dimethyl-8-(D-ribityl)lumazine. 5-Amino-6-(1-D-ribitylamino)uracil + L-3,4-Dihydroxybutan-2-one 4-phosphate <=> 6,7-Dimethyl-8-(D-ribityl)lumazine + 2 H2O + Orthophosphate (R04457, EC 2.5.1.78). Catalysed by 6,7-dimethyl-8-ribityllumazine synthase: ribH (ECNIH2_05740).
(7) 6,7-Dimethyl-8-(D-ribityl)lumazine <=> Riboflavin. 2 6,7-Dimethyl-8-(D-ribityl)lumazine <=> Riboflavin + 5-Amino-6-(1-D-ribitylamino)uracil (R00066, EC 2.5.1.9). Catalysed by riboflavin synthase: ECNIH2_10135.
(8) Riboflavin <=> FMN. ATP + Riboflavin <=> ADP + FMN (R00549, EC 2.7.1.26). Catalysed by riboflavin kinase / FMN adenylyltransferase: ECNIH2_04285.
(9) FMN <=> FAD. ATP + FMN <=> Diphosphate + FAD (R00161, EC 2.7.7.2). Catalysed by riboflavin kinase / FMN adenylyltransferase: ECNIH2_04285.

Menaquinone biosynthesis, chorismate (+ polyprenyl-PP) => menaquinol (module M00116, complete in this genome)
(1) Chorismate <=> Isochorismate (R01717, EC 5.4.4.2). Catalysed by isochorismate synthase: ECNIH2_06680; menaquinone-specific isochorismate synthase: ECNIH2_15925.
(2) Isochorismate <=> 2-Succinyl-5-enolpyruvyl-6-hydroxy-3-cyclohexene-1-carboxylate. Isochorismate + 2-Oxoglutarate <=> 2-Succinyl-5-enolpyruvyl-6-hydroxy-3-cyclohexene-1-carboxylate + CO2 (R08165, EC 2.2.1.9). Catalysed by 2-succinyl-5-enolpyruvyl-6-hydroxy-3-cyclohexene-1-carboxylate synthase: ECNIH2_15920.
(3) 2-Succinyl-5-enolpyruvyl-6-hydroxy-3-cyclohexene-1-carboxylate <=> (1R,6R)-6-Hydroxy-2-succinylcyclohexa-2,4-diene-1-carboxylate. 2-Succinyl-5-enolpyruvyl-6-hydroxy-3-cyclohexene-1-carboxylate <=> (1R,6R)-6-Hydroxy-2-succinylcyclohexa-2,4-diene-1-carboxylate + Pyruvate (R08166, EC 4.2.99.20). Catalysed by 2-succinyl-6-hydroxy-2,4-cyclohexadiene-1-carboxylate synthase: ECNIH2_15915.
(4) (1R,6R)-6-Hydroxy-2-succinylcyclohexa-2,4-diene-1-carboxylate <=> 2-Succinylbenzoate. 2-Succinylbenzoate + H2O <=> (1R,6R)-6-Hydroxy-2-succinylcyclohexa-2,4-diene-1-carboxylate (R04031, EC 4.2.1.113). Catalysed by o-succinylbenzoate synthase: ECNIH2_15905.
(5) 2-Succinylbenzoate <=> 2-Succinylbenzoyl-CoA. ATP + 2-Succinylbenzoate + CoA <=> AMP + Diphosphate + 2-Succinylbenzoyl-CoA (R04030, EC 6.2.1.26). Catalysed by o-succinylbenzoate---CoA ligase: ECNIH2_15900.
(6) 2-Succinylbenzoyl-CoA <=> 1,4-Dihydroxy-2-naphthoyl-CoA. 2-Succinylbenzoyl-CoA <=> 1,4-Dihydroxy-2-naphthoyl-CoA + H2O (R07263, EC 4.1.3.36). Catalysed by naphthoate synthase: ECNIH2_15910.
(7) 1,4-Dihydroxy-2-naphthoyl-CoA <=> 1,4-Dihydroxy-2-naphthoate. 1,4-Dihydroxy-2-naphthoyl-CoA + H2O <=> 1,4-Dihydroxy-2-naphthoate + CoA (R07262, EC 3.1.2.28). Catalysed by 1,4-dihydroxy-2-naphthoyl-CoA hydrolase: ECNIH2_09900.
(8) 1,4-Dihydroxy-2-naphthoate + all-trans-Polyprenyl diphosphate <=> Demethylmenaquinol. all-trans-Polyprenyl diphosphate + 1,4-Dihydroxy-2-naphthoate <=> Demethylmenaquinol + Diphosphate + CO2 (R10757, EC 2.5.1.74). Catalysed by 1,4-dihydroxy-2-naphthoate polyprenyltransferase: ECNIH2_22955.
(9) Demethylmenaquinol <=> Menaquinol. Demethylmenaquinol + S-Adenosyl-L-methionine <=> Menaquinol + S-Adenosyl-L-homocysteine (R09736, EC 2.1.1.163). Catalysed by demethylmenaquinone methyltransferase / 2-methoxy-6-polyprenyl-1,4-benzoquinol methylase: ubiE (ECNIH2_01655).

Ubiquinone biosynthesis, prokaryotes, chorismate (+ polyprenyl-PP) => ubiquinol (module M00117, complete in this genome)
(1) Chorismate <=> 4-Hydroxybenzoate. 4-Hydroxybenzoate + Pyruvate <=> Chorismate (R01302, EC 4.1.3.40). Catalysed by chorismate lyase: ubiC (ECNIH2_02130).
(2) 4-Hydroxybenzoate + all-trans-Polyprenyl diphosphate <=> 4-Hydroxy-3-polyprenylbenzoate. all-trans-Polyprenyl diphosphate + 4-Hydroxybenzoate <=> 4-Hydroxy-3-polyprenylbenzoate + Diphosphate (R05000, EC 2.5.1.39). Catalysed by 4-hydroxybenzoate polyprenyltransferase: ubiA (ECNIH2_02135).
(3) 4-Hydroxy-3-polyprenylbenzoate <=> 2-Polyprenylphenol. 2-Polyprenylphenol + CO2 <=> 4-Hydroxy-3-polyprenylbenzoate (R04985, EC 4.1.1.98). Catalysed by 4-hydroxy-3-polyprenylbenzoate decarboxylase: ECNIH2_01695; flavin prenyltransferase: ECNIH2_16155, ECNIH2_18105.
(4) 2-Polyprenylphenol <=> 2-Polyprenyl-6-hydroxyphenol. 2-Polyprenylphenol + NADPH + H+ + Oxygen <=> 2-Polyprenyl-6-hydroxyphenol + NADP+ + H2O (R08768, EC 1.14.13.240). Catalysed by 2-polyprenylphenol 6-hydroxylase: ECNIH2_18860.
(5) 2-Polyprenyl-6-hydroxyphenol <=> 2-Polyprenyl-6-methoxyphenol. 2-Polyprenyl-6-hydroxyphenol + S-Adenosyl-L-methionine <=> 2-Polyprenyl-6-methoxyphenol + S-Adenosyl-L-homocysteine (R08769, EC 2.1.1.222). Catalysed by 2-polyprenyl-6-hydroxyphenyl methylase / 3-demethylubiquinone-9 3-methyltransferase: ECNIH2_15820.
(6) 2-Polyprenyl-6-methoxyphenol <=> 2-Methoxy-6-all-trans-polyprenyl-1,4-benzoquinol. 2-Polyprenyl-6-methoxyphenol + Oxygen <=> 2-Methoxy-6-all-trans-polyprenyl-1,4-benzoquinol + H2O (R12658, EC 1.14.13.-). Catalysed by 2-octaprenyl-6-methoxyphenol hydroxylase: ECNIH2_18865.
(7) 2-Methoxy-6-all-trans-polyprenyl-1,4-benzoquinol <=> 5-Methoxy-2-methyl-3-(all-trans-polyprenyl)benzene-1,4-diol. S-Adenosyl-L-methionine + 2-Methoxy-6-all-trans-polyprenyl-1,4-benzoquinol <=> S-Adenosyl-L-homocysteine + 5-Methoxy-2-methyl-3-(all-trans-polyprenyl)benzene-1,4-diol (R09737, EC 2.1.1.201). Catalysed by demethylmenaquinone methyltransferase / 2-methoxy-6-polyprenyl-1,4-benzoquinol methylase: ubiE.
(8) 5-Methoxy-2-methyl-3-(all-trans-polyprenyl)benzene-1,4-diol <=> 3-Demethylubiquinol. 5-Methoxy-2-methyl-3-(all-trans-polyprenyl)benzene-1,4-diol + Reduced acceptor + Oxygen <=> 3-Demethylubiquinol + Acceptor + H2O (R12067, EC 1.14.99.60). Catalysed by 3-demethoxyubiquinol 3-hydroxylase: ubiF (ECNIH2_07080).
(9) 3-Demethylubiquinol <=> Ubiquinol. S-Adenosyl-L-methionine + 3-Demethylubiquinol <=> S-Adenosyl-L-homocysteine + Ubiquinol (R12657, EC 2.1.1.64). Catalysed by 2-polyprenyl-6-hydroxyphenyl methylase / 3-demethylubiquinone-9 3-methyltransferase: ECNIH2_15820.

C5 isoprenoid biosynthesis, non-mevalonate pathway (module M00096, complete in this genome)
(1) D-Glyceraldehyde 3-phosphate + Pyruvate <=> 1-Deoxy-D-xylulose 5-phosphate. Pyruvate + D-Glyceraldehyde 3-phosphate <=> 1-Deoxy-D-xylulose 5-phosphate + CO2 (R05636, EC 2.2.1.7). Catalysed by 1-deoxy-D-xylulose-5-phosphate synthase: ECNIH2_05760.
(2) 1-Deoxy-D-xylulose 5-phosphate <=> 2-C-Methyl-D-erythritol 4-phosphate. 2-C-Methyl-D-erythritol 4-phosphate + NADP+ <=> 1-Deoxy-D-xylulose 5-phosphate + NADPH + H+ (R05688, EC 1.1.1.267). Catalysed by 1-deoxy-D-xylulose-5-phosphate reductoisomerase: ECNIH2_05015.
(3) 2-C-Methyl-D-erythritol 4-phosphate <=> 4-(Cytidine 5'-diphospho)-2-C-methyl-D-erythritol. 2-C-Methyl-D-erythritol 4-phosphate + CTP <=> 4-(Cytidine 5'-diphospho)-2-C-methyl-D-erythritol + Diphosphate (R05633, EC 2.7.7.60). Catalysed by 2-C-methyl-D-erythritol 4-phosphate cytidylyltransferase: ECNIH2_18160.
(4) 4-(Cytidine 5'-diphospho)-2-C-methyl-D-erythritol <=> 2-Phospho-4-(cytidine 5'-diphospho)-2-C-methyl-D-erythritol. 4-(Cytidine 5'-diphospho)-2-C-methyl-D-erythritol + ATP <=> 2-Phospho-4-(cytidine 5'-diphospho)-2-C-methyl-D-erythritol + ADP (R05634, EC 2.7.1.148). Catalysed by 4-diphosphocytidyl-2-C-methyl-D-erythritol kinase: ECNIH2_12910.
(5) 2-Phospho-4-(cytidine 5'-diphospho)-2-C-methyl-D-erythritol <=> 2-C-Methyl-D-erythritol 2,4-cyclodiphosphate. 2-Phospho-4-(cytidine 5'-diphospho)-2-C-methyl-D-erythritol <=> 2-C-Methyl-D-erythritol 2,4-cyclodiphosphate + CMP (R05637, EC 4.6.1.12). Catalysed by 2-C-methyl-D-erythritol 2,4-cyclodiphosphate synthase: ispF (ECNIH2_18155).
(6) 2-C-Methyl-D-erythritol 2,4-cyclodiphosphate <=> 1-Hydroxy-2-methyl-2-butenyl 4-diphosphate. 2-C-Methyl-D-erythritol 2,4-cyclodiphosphate + 2 Reduced ferredoxin <=> 1-Hydroxy-2-methyl-2-butenyl 4-diphosphate + H2O + 2 Oxidized ferredoxin (R08689, EC 1.17.7.1). Catalysed by (E)-4-hydroxy-3-methylbut-2-enyl-diphosphate synthase: ECNIH2_16860. Alternatively: 1-Hydroxy-2-methyl-2-butenyl 4-diphosphate + H2O + Oxidized flavodoxin <=> 2-C-Methyl-D-erythritol 2,4-cyclodiphosphate + Reduced flavodoxin (R10859, EC 1.17.7.3). Catalysed by (E)-4-hydroxy-3-methylbut-2-enyl-diphosphate synthase: ECNIH2_16860.
(7) 1-Hydroxy-2-methyl-2-butenyl 4-diphosphate <=> Isopentenyl diphosphate. 1-Hydroxy-2-methyl-2-butenyl 4-diphosphate + 2 Reduced ferredoxin + 2 H+ <=> Isopentenyl diphosphate + 2 Oxidized ferredoxin + H2O (R05884, EC 1.17.7.4). Catalysed by 4-hydroxy-3-methylbut-2-en-1-yl diphosphate reductase: ispH (ECNIH2_04305).
(8) Isopentenyl diphosphate <=> Dimethylallyl diphosphate (R01123, EC 5.3.3.2). Catalysed by isopentenyl-diphosphate Delta-isomerase: ECNIH2_18750.

Siroheme biosynthesis, glutamyl-tRNA => siroheme (module M00846, complete in this genome)
(1) L-Glutamyl-tRNA(Glu) <=> (S)-4-Amino-5-oxopentanoate. Reaction R04109 (hemA), as in step 2 of module M00121.
(2) (S)-4-Amino-5-oxopentanoate <=> 5-Aminolevulinate. Reaction R02272 (ECNIH2_04930), as in step 3 of module M00121.
(3) 5-Aminolevulinate <=> Porphobilinogen. Reaction R00036 (ECNIH2_05515), as in step 4 of module M00121.
(4) Porphobilinogen <=> Hydroxymethylbilane. Reaction R00084 (hemC), as in step 5 of module M00121.
(5) Hydroxymethylbilane <=> Uroporphyrinogen III. Reaction R03165 (hemD), as in step 6 of module M00121.
(6) Uroporphyrinogen III <=> Precorrin 2. 2 S-Adenosyl-L-methionine + Uroporphyrinogen III <=> 2 S-Adenosyl-L-homocysteine + Precorrin 2 (R03194, EC 2.1.1.107). Catalysed by uroporphyrin-III C-methyltransferase / precorrin-2 dehydrogenase / sirohydrochlorin ferrochelatase: ECNIH2_18190, cysG (ECNIH2_21610); uroporphyrin-III C-methyltransferase: ECNIH2_01530.
(7) Precorrin 2 <=> Sirohydrochlorin. Precorrin 2 + NAD+ <=> Sirohydrochlorin + NADH + H+ (R03947, EC 1.3.1.76). Catalysed by uroporphyrin-III C-methyltransferase / precorrin-2 dehydrogenase / sirohydrochlorin ferrochelatase: ECNIH2_18190, cysG.
(8) Sirohydrochlorin <=> Siroheme. Siroheme + 2 H+ <=> Fe2+ + Sirohydrochlorin (R02864, EC 4.99.1.4). Catalysed by uroporphyrin-III C-methyltransferase / precorrin-2 dehydrogenase / sirohydrochlorin ferrochelatase: ECNIH2_18190, cysG.

Ubiquinone biosynthesis, O2-independent, prokaryotes, chorismate (+ polyprenyl-PP) => ubiquinol (module M00989, complete in this genome)
(1) Chorismate <=> 4-Hydroxybenzoate. Reaction R01302 (ubiC), as in step 1 of module M00117.
(2) 4-Hydroxybenzoate + all-trans-Polyprenyl diphosphate <=> 4-Hydroxy-3-polyprenylbenzoate. Reaction R05000 (ubiA), as in step 2 of module M00117.
(3) 4-Hydroxy-3-polyprenylbenzoate <=> 2-Polyprenylphenol. Reaction R04985 (ECNIH2_01695, ECNIH2_16155, ECNIH2_18105), as in step 3 of module M00117.
(4) 2-Polyprenylphenol <=> 2-Polyprenyl-6-hydroxyphenol. 2-Polyprenylphenol + Prephenate + Acceptor <=> 2-Polyprenyl-6-hydroxyphenol + Phenylpyruvate + CO2 + Reduced acceptor (R13439, EC 1.97.1.15). Catalysed by 2-(all-trans-polyprenyl)phenol 6-hydroxylase (prephenate) UbiU: ECNIH2_20585; 2-(all-trans-polyprenyl)phenol 6-hydroxylase (prephenate) UbiV: ECNIH2_20590.
(5) 2-Polyprenyl-6-hydroxyphenol <=> 2-Polyprenyl-6-methoxyphenol. Reaction R08769 (ECNIH2_15820), as in step 5 of module M00117.
(6) 2-Polyprenyl-6-methoxyphenol <=> 2-Methoxy-6-all-trans-polyprenyl-1,4-benzoquinol. 2-Polyprenyl-6-methoxyphenol + Prephenate + Acceptor <=> 2-Methoxy-6-all-trans-polyprenyl-1,4-benzoquinol + Phenylpyruvate + CO2 + Reduced acceptor (R13440, EC 1.97.1.15). Catalysed by 2-(all-trans-polyprenyl)phenol 6-hydroxylase (prephenate) UbiU: ECNIH2_20585; 2-(all-trans-polyprenyl)phenol 6-hydroxylase (prephenate) UbiV: ECNIH2_20590.
(7) 2-Methoxy-6-all-trans-polyprenyl-1,4-benzoquinol <=> 5-Methoxy-2-methyl-3-(all-trans-polyprenyl)benzene-1,4-diol. Reaction R09737 (ubiE), as in step 7 of module M00117.
(8) 5-Methoxy-2-methyl-3-(all-trans-polyprenyl)benzene-1,4-diol <=> 3-Demethylubiquinol. 5-Methoxy-2-methyl-3-(all-trans-polyprenyl)benzene-1,4-diol + Prephenate + Acceptor <=> 3-Demethylubiquinol + Phenylpyruvate + CO2 + Reduced acceptor (R13441, EC 1.97.1.15). Catalysed by 2-(all-trans-polyprenyl)phenol 6-hydroxylase (prephenate) UbiU: ECNIH2_20585; 2-(all-trans-polyprenyl)phenol 6-hydroxylase (prephenate) UbiV: ECNIH2_20590.
(9) 3-Demethylubiquinol <=> Ubiquinol. Reaction R12657 (ECNIH2_15820), as in step 9 of module M00117.

Shikimate pathway, phosphoenolpyruvate + erythrose-4P => chorismate (module M00022, complete in this genome)
(1) Phosphoenolpyruvate + D-Erythrose 4-phosphate <=> 2-Dehydro-3-deoxy-D-arabino-heptonate 7-phosphate. Phosphoenolpyruvate + D-Erythrose 4-phosphate + H2O <=> 2-Dehydro-3-deoxy-D-arabino-heptonate 7-phosphate + Orthophosphate (R01826, EC 2.5.1.54). Catalysed by 3-deoxy-7-phosphoheptulonate synthase: ECNIH2_07440, ECNIH2_09865, ECNIH2_17410.
(2) 2-Dehydro-3-deoxy-D-arabino-heptonate 7-phosphate <=> 3-Dehydroquinate. 2-Dehydro-3-deoxy-D-arabino-heptonate 7-phosphate <=> 3-Dehydroquinate + Orthophosphate (R03083, EC 4.2.3.4). Catalysed by 3-dehydroquinate synthase: aroB (ECNIH2_21645).
(3) 3-Dehydroquinate <=> 3-Dehydroshikimate. 3-Dehydroquinate <=> 3-Dehydroshikimate + H2O (R03084, EC 4.2.1.10). Catalysed by 3-dehydroquinate dehydratase II: ECNIH2_21090.
(4) 3-Dehydroshikimate <=> Shikimate. Shikimate + NADP+ <=> 3-Dehydroshikimate + NADPH + H+ (R02413, EC 1.1.1.25). Catalysed by shikimate dehydrogenase: ECNIH2_21205.
(5) Shikimate <=> Shikimate 3-phosphate. ATP + Shikimate <=> ADP + Shikimate 3-phosphate (R02412, EC 2.7.1.71). Catalysed by shikimate kinase: ECNIH2_05600, aroK (ECNIH2_21650).
(6) Shikimate 3-phosphate <=> 5-O-(1-Carboxyvinyl)-3-phosphoshikimate. Phosphoenolpyruvate + Shikimate 3-phosphate <=> Orthophosphate + 5-O-(1-Carboxyvinyl)-3-phosphoshikimate (R03460, EC 2.5.1.19). Catalysed by 3-phosphoshikimate 1-carboxyvinyltransferase: ECNIH2_08415.
(7) 5-O-(1-Carboxyvinyl)-3-phosphoshikimate <=> Chorismate. 5-O-(1-Carboxyvinyl)-3-phosphoshikimate <=> Chorismate + Orthophosphate (R01714, EC 4.2.3.5). Catalysed by chorismate synthase: ECNIH2_16245.

Tryptophan biosynthesis, chorismate => tryptophan (module M00023, complete in this genome)
(1) Chorismate <=> Anthranilate. Chorismate + Ammonia <=> Anthranilate + Pyruvate + H2O (R00985, EC 4.1.3.27). Catalysed by anthranilate synthase component I: ECNIH2_12595; anthranilate synthase/phosphoribosyltransferase: ECNIH2_12600. Alternatively: Chorismate + L-Glutamine <=> Anthranilate + Pyruvate + L-Glutamate (R00986, EC 4.1.3.27). Catalysed by anthranilate synthase component I: ECNIH2_12595; anthranilate synthase/phosphoribosyltransferase: ECNIH2_12600.
(2) Anthranilate <=> N-(5-Phospho-D-ribosyl)anthranilate. N-(5-Phospho-D-ribosyl)anthranilate + Diphosphate <=> Anthranilate + 5-Phospho-alpha-D-ribose 1-diphosphate (R01073, EC 2.4.2.18). Catalysed by anthranilate synthase/phosphoribosyltransferase: ECNIH2_12600.
(3) N-(5-Phospho-D-ribosyl)anthranilate <=> 1-(2-Carboxyphenylamino)-1-deoxy-D-ribulose 5-phosphate (R03509, EC 5.3.1.24). Catalysed by indole-3-glycerol phosphate synthase / phosphoribosylanthranilate isomerase: ECNIH2_12605.
(4) 1-(2-Carboxyphenylamino)-1-deoxy-D-ribulose 5-phosphate <=> Indoleglycerol phosphate. 1-(2-Carboxyphenylamino)-1-deoxy-D-ribulose 5-phosphate <=> Indoleglycerol phosphate + CO2 + H2O (R03508, EC 4.1.1.48). Catalysed by indole-3-glycerol phosphate synthase / phosphoribosylanthranilate isomerase: ECNIH2_12605.
(5) Indoleglycerol phosphate <=> L-Tryptophan. L-Serine + Indoleglycerol phosphate <=> L-Tryptophan + D-Glyceraldehyde 3-phosphate + H2O (R02722, EC 4.2.1.20). Catalysed by tryptophan synthase alpha chain: ECNIH2_12615; tryptophan synthase beta chain: ECNIH2_12610.

Glyoxylate cycle (module M00012, complete in this genome)
(1) Acetyl-CoA + Oxaloacetate <=> Citrate. Citrate + CoA <=> Acetyl-CoA + H2O + Oxaloacetate (R00351, EC 2.3.3.1). Catalysed by citrate synthase: gltA (ECNIH2_07280).
(2) Citrate <=> cis-Aconitate. Citrate <=> cis-Aconitate + H2O (R01325, EC 4.2.1.3). Catalysed by aconitate hydratase: ECNIH2_12455; aconitate hydratase 2 / 2-methylisocitrate dehydratase: ECNIH2_04735.
(3) cis-Aconitate <=> Isocitrate. Isocitrate <=> cis-Aconitate + H2O (R01900, EC 4.2.1.3). Catalysed by aconitate hydratase: ECNIH2_12455; aconitate hydratase 2 / 2-methylisocitrate dehydratase: ECNIH2_04735.
(4) Isocitrate <=> Glyoxylate. Isocitrate <=> Succinate + Glyoxylate (R00479, EC 4.1.3.1). Catalysed by isocitrate/methylisocitrate lyase: ECNIH2_02000.
(5) Acetyl-CoA + Glyoxylate <=> (S)-Malate. (S)-Malate + CoA <=> Acetyl-CoA + H2O + Glyoxylate (R00472, EC 2.3.3.9). Catalysed by malate synthase: ECNIH2_01995.
(6) (S)-Malate <=> Oxaloacetate. (S)-Malate + NAD+ <=> Oxaloacetate + NADH + H+ (R00342, EC 1.1.1.37). Catalysed by malate dehydrogenase: ECNIH2_20985.

Threonine biosynthesis, aspartate => homoserine => threonine (module M00018, complete in this genome)
(1) L-Aspartate <=> 4-Phospho-L-aspartate. ATP + L-Aspartate <=> ADP + 4-Phospho-L-aspartate (R00480, EC 2.7.2.4). Catalysed by aspartate kinase: ECNIH2_02050; bifunctional aspartokinase / homoserine dehydrogenase 1: thrA (ECNIH2_04210); bifunctional aspartokinase / homoserine dehydrogenase 2: metL (ECNIH2_22910).
(2) 4-Phospho-L-aspartate <=> L-Aspartate 4-semialdehyde. L-Aspartate 4-semialdehyde + Orthophosphate + NADP+ <=> 4-Phospho-L-aspartate + NADPH + H+ (R02291, EC 1.2.1.11). Catalysed by aspartate-semialdehyde dehydrogenase: ECNIH2_21835.
(3) L-Aspartate 4-semialdehyde <=> L-Homoserine. L-Homoserine + NAD+ <=> L-Aspartate 4-semialdehyde + NADH + H+ (R01773, EC 1.1.1.3). Catalysed by bifunctional aspartokinase / homoserine dehydrogenase 1: thrA; bifunctional aspartokinase / homoserine dehydrogenase 2: metL. Alternatively: L-Homoserine + NADP+ <=> L-Aspartate 4-semialdehyde + NADPH + H+ (R01775, EC 1.1.1.3). Catalysed by bifunctional aspartokinase / homoserine dehydrogenase 1: thrA; bifunctional aspartokinase / homoserine dehydrogenase 2: metL.
(4) L-Homoserine <=> O-Phospho-L-homoserine. ATP + L-Homoserine <=> ADP + O-Phospho-L-homoserine (R01771, EC 2.7.1.39). Catalysed by homoserine kinase: ECNIH2_04215.
(5) O-Phospho-L-homoserine <=> L-Threonine. O-Phospho-L-homoserine + H2O <=> L-Threonine + Orthophosphate (R01466, EC 4.2.3.1). Catalysed by threonine synthase: ECNIH2_04220.

Trehalose biosynthesis, D-glucose-1P => trehalose (module M00565, complete in this genome)
(1) D-Glucose 1-phosphate <=> ADP-glucose. ATP + D-Glucose 1-phosphate <=> Diphosphate + ADP-glucose (R00948, EC 2.7.7.27). Catalysed by glucose-1-phosphate adenylyltransferase: glgC (ECNIH2_21820).
(2) ADP-glucose <=> Amylose. ADP-glucose + Amylose <=> ADP + Amylose (R02421, EC 2.4.1.21). Catalysed by starch synthase: glgA (ECNIH2_21815).
(3) Amylose <=> Starch (R02110, EC 2.4.1.18). Catalysed by 1,4-alpha-glucan branching enzyme: ECNIH2_21830.
(4) Starch <=> Maltodextrin. Starch + n H2O <=> (n+1) Maltodextrin (R11261, EC 3.2.1.68). Catalysed by isoamylase: ECNIH2_11625.
(5) Maltodextrin <=> 1-alpha-D-[(1->4)-alpha-D-Glucosyl](n-1)-alpha-D-glucopyranoside (R01824, EC 5.4.99.15). Catalysed by (1->4)-alpha-D-glucan 1-alpha-D-glucosylmutase: ECNIH2_11630.
(6) 1-alpha-D-[(1->4)-alpha-D-Glucosyl](n-1)-alpha-D-glucopyranoside <=> alpha,alpha-Trehalose. 1-alpha-D-[(1->4)-alpha-D-Glucosyl](n-1)-alpha-D-glucopyranoside + H2O <=> alpha,alpha-Trehalose + Maltodextrin (R11256, EC 3.2.1.141). Catalysed by maltooligosyltrehalose trehalohydrolase: ECNIH2_11635.

Pantothenate biosynthesis, valine/L-aspartate => pantothenate (module M00119, complete in this genome)
(1) L-Valine <=> 3-Methyl-2-oxobutanoic acid. Reaction R01214 (ECNIH2_22765), as in step 5 of module M00019.
